Vitamin B2 metabolism in Escherichia coli IHE3034
Subsystem of AGORA2 Escherichia coli IHE3034, a genome-scale metabolic model of Escherichia coli IHE3034, version 2.01. It holds 16 reactions and 23 genes.

reaction | equation | compartment | EC | gene rule | PMID
DB4PS: 3,4-Dihydroxy-2-butanone-4-phosphate synthase | D-ribulose 5-phosphate(2-) → 3,4-dihydroxy-2-butanone 4-phosphate + Formate + H+ | cytosol | 4.1.99.12 | 714962.3.3514_6.peg | -
RBFSa: riboflavin synthase | 4-(1-D-Ribitylamino)-5-aminouracil + 3,4-dihydroxy-2-butanone 4-phosphate → 6,7-Dimethyl-8-(1-D-ribityl)lumazine + 2 H2O + phosphate | cytosol | 2.5.1.9 | 714962.3.405_8.peg | -
RBFSb: riboflavin synthase | 2 6,7-Dimethyl-8-(1-D-ribityl)lumazine → 4-(1-D-Ribitylamino)-5-aminouracil + Riboflavin | cytosol | 2.5.1.9 | 714962.3.1817_10.peg | -
RBF5PT: CTP:riboflavin 5-phosphotransferase | CTP + Riboflavin ⇌ CDP + FMN + H+ | cytosol | - | WP_001298324.1 | -
ACP1_FMN_: Acid Phosphatase (FMN) | FMN + H2O → phosphate + Riboflavin | cytosol | 3.1.3.2 | WP_000114251.1 | -
RBFK: Riboflavin Kinase | ATP + Riboflavin → ADP + FMN + H+ | cytosol | 2.7.1.26 | 714962.3.21_19_17.peg | -
FMNAT: FMN Adenylyltransferase | ATP + FMN + H+ → FAD + Diphosphate | cytosol | 2.7.7.2 | 714962.3.21_19_17.peg | -
FMNRx: FMN reductase | FMN + H+ + NADH → Reduced FMN + NAD+ | cytosol | 1.5.1.29 | ECOK1_RS05165 or WP_001028100.1 or WP_001179442.1 | -
DHPPDA2: diaminohydroxyphosphoribosylaminopryrimidine deaminase (25drapp) | 2,5-Diamino-6-(ribosylamino)-4-(3H)-pyrimidinone 5-phosphate + H2O + H+ → 5-Amino-6-(5-phosphoribosylamino)uracil + Ammonium | cytosol | 3.5.4.26 | 714962.3.404_2_5.peg | -
APRAUR: 5-amino-6-(5-phosphoribosylamino)uracil reductase | 5-Amino-6-(5-phosphoribosylamino)uracil + H+ + NADPH → 5-Amino-6-(5-phosphoribitylamino)uracil + NADP+ | cytosol | 1.1.1.193 | 714962.3.404_2_5.peg | -
PMDPHT: pyrimidine phosphatase | 5-Amino-6-(5-phosphoribitylamino)uracil + H2O → 4-(1-D-Ribitylamino)-5-aminouracil + phosphate | cytosol | 3.1.3.- | WP_014639481.1 | -
FERO: Ferroxidase | 4 Fe2+ + 4 H+ + O2 → 4 Fe3+ + 2 H2O | cytosol | 1.16.3.1 | ECOK1_RS04205 | -
GTPCII: GTP cyclohydrolase II | GTP + 3 H2O → 2,5-Diamino-6-hydroxy-4-(5-phosphoribosylamino)-pyrimidine + Formate + 2 H+ + Diphosphate | cytosol | 3.5.4.25 | 714962.3.1515.peg | -
DHPPDA: diaminohydroxyphosphoribosylaminopyrimidine deaminase | 2,5-Diamino-6-hydroxy-4-(5-phosphoribosylamino)-pyrimidine + H2O + H+ → 5-Amino-6-(5-phosphoribosylamino)uracil + Ammonium | cytosol | 3.5.4.26 | (ECOK1_RS02050 and ECOK1_RS02050) or (ECOK1_RS16990 or WP_001296347.1) | -
GTPDPK: GTP diphosphokinase | ATP + GTP → AMP + Guanosine 3-diphosphate 5-triphosphate + H+ | cytosol | 2.7.6.5 | ECOK1_RS16430 or ECOK1_RS21150 or WP_000226815.1 | -
NTD5_a: 5-Nucleotidase (dTMP) | H2O + NMN → phosphate + N-Ribosylnicotinamide | cytosol | 3.1.3.35, 3.1.3.5, 3.1.3.89 | (ECOK1_RS02385 or ECOK1_RS22795 or ECOK1_RS22780) or ECOK1_RS23510 | -